Degradation of aromatic compounds - Thermobifida halotolerans
KEGG pathway thao01220
Organism: Thermobifida halotolerans (Prokaryotes > Bacteria > Actinomycetota > Thermobifida)
Derived from the reference map by orthology, which does not show that the pathway is active here.
Class: Pathway map

Microorganisms are known to be capable of degrading diverse chemical substances including man-made chemicals in the environment that are mostly aromatic compounds. This diagram illustrates combination patterns of reaction modules for biodegradation of aromatic compounds, consisting of three main types of ring dihydroxylation modules, followed by meta- or ortho-cleavage modules, together with an optional preprocessing module for converting methyl group to carboxyl group on the aromatic ring.

Reactions:
* trans-Cinnamate => cis-3-(3-Carboxyethenyl)-3,5-cyclohexadiene-1,2-diol. trans-Cinnamate + Oxygen + NADH + H+ <=> cis-3-(3-Carboxyethenyl)-3,5-cyclohexadiene-1,2-diol + NAD+ (R06783, EC 1.14.12.19). Catalysed by 3-phenylpropionate/trans-cinnamate dioxygenase ferredoxin reductase component: NI17_006740; 3-phenylpropionate/trans-cinnamate dioxygenase ferredoxin component: NI17_012195.
* trans-3-Hydroxycinnamate => trans-2,3-Dihydroxycinnamate. trans-3-Hydroxycinnamate + Oxygen + NADH + H+ <=> trans-2,3-Dihydroxycinnamate + H2O + NAD+ (R06787, EC 1.14.13.127). Catalysed by 3-(3-hydroxy-phenyl)propionate hydroxylase: NI17_019185, NI17_019230.
* 2-Oxo-2,3-dihydrofuran-5-acetate => 3-Oxoadipate. 2-Oxo-2,3-dihydrofuran-5-acetate + H2O <=> 3-Oxoadipate (R02991, EC 3.1.1.24). Catalysed by 3-oxoadipate enol-lactonase: pcaD (NI17_001535), NI17_021180.
* 2-Oxocyclohexane-1-carbonyl-CoA => Pimeloyl-CoA. 2-Oxocyclohexane-1-carbonyl-CoA + H2O <=> Pimeloyl-CoA (R05592, EC 3.1.2.-). Catalysed by 2-ketocyclohexanecarboxyl-CoA hydrolase: NI17_006870.
* 3,4-Dihydroxybenzoate => 3-Carboxy-cis,cis-muconate. 3,4-Dihydroxybenzoate + Oxygen <=> 3-Carboxy-cis,cis-muconate (R01631, EC 1.13.11.3). Catalysed by protocatechuate 3,4-dioxygenase, alpha subunit: pcaG (NI17_001550); protocatechuate 3,4-dioxygenase, beta subunit: pcaH (NI17_001555).
* 3-Carboxy-cis,cis-muconate => 2-Carboxy-2,5-dihydro-5-oxofuran-2-acetate. 2-Carboxy-2,5-dihydro-5-oxofuran-2-acetate <=> 3-Carboxy-cis,cis-muconate (R03307, EC 5.5.1.2). Catalysed by 3-carboxy-cis,cis-muconate cycloisomerase: pcaB (NI17_001545).
* 2-Carboxy-2,5-dihydro-5-oxofuran-2-acetate => 2-Oxo-2,3-dihydrofuran-5-acetate. 2-Carboxy-2,5-dihydro-5-oxofuran-2-acetate <=> 2-Oxo-2,3-dihydrofuran-5-acetate + CO2 (R03470, EC 4.1.1.44). Catalysed by 4-carboxymuconolactone decarboxylase: NI17_007070.
* 4-Hydroxybenzoate => 3,4-Dihydroxybenzoate. 4-Hydroxybenzoate + Oxygen + NADPH + H+ <=> 3,4-Dihydroxybenzoate + NADP+ + H2O (R01298, EC 1.14.13.2). Catalysed by p-hydroxybenzoate 3-monooxygenase: NI17_001525.
* Adipate semialdehyde => Adipate. Adipate semialdehyde + NADP+ + H2O <=> Adipate + NADPH + H+ (R05099, EC 1.2.1.4). Catalysed by NADP-dependent aldehyde dehydrogenase: NI17_003845.
* 3-(3-Hydroxyphenyl)propanoic acid => 3-(2,3-Dihydroxyphenyl)propanoate. 3-(3-Hydroxyphenyl)propanoic acid + Oxygen + NADH + H+ <=> 3-(2,3-Dihydroxyphenyl)propanoate + H2O + NAD+ (R06786, EC 1.14.13.127). Catalysed by 3-(3-hydroxy-phenyl)propionate hydroxylase: NI17_019185, NI17_019230.
* Phenylpropanoate => cis-3-(Carboxy-ethyl)-3,5-cyclo-hexadiene-1,2-diol. Phenylpropanoate + Oxygen + NADH + H+ <=> cis-3-(Carboxy-ethyl)-3,5-cyclo-hexadiene-1,2-diol + NAD+ (R06782, EC 1.14.12.19). Catalysed by 3-phenylpropionate/trans-cinnamate dioxygenase ferredoxin reductase component: NI17_006740; 3-phenylpropionate/trans-cinnamate dioxygenase ferredoxin component: NI17_012195.
* 1-Hydroxymethylnaphthalene => 1-Naphthaldehyde. 1-Hydroxymethylnaphthalene + NAD+ <=> 1-Naphthaldehyde + NADH + H+ (R06917, EC 1.1.1.1). Catalysed by S-(hydroxymethyl)glutathione dehydrogenase / alcohol dehydrogenase: NI17_006725, NI17_010960; alcohol dehydrogenase, propanol-preferring: NI17_016930.
* (2-Naphthyl)methanol => 2-Naphthaldehyde. (2-Naphthyl)methanol + NAD+ <=> 2-Naphthaldehyde + NADH + H+ (R06927, EC 1.1.1.1). Catalysed by S-(hydroxymethyl)glutathione dehydrogenase / alcohol dehydrogenase: NI17_006725, NI17_010960; alcohol dehydrogenase, propanol-preferring: NI17_016930.
